# 2-Oxocarboxylic acid metabolism - Cytobacillus sp. BC1816
KEGG pathway cyx01210
Organism: Cytobacillus sp. BC1816 (Prokaryotes > Bacteria > Bacilli > Cytobacillus)
Projected from a reference pathway through KEGG orthologs, so not all of it need apply to this organism.
Only part of this genome's gene assignments is listed here.
Class: Pathway map

[Citrate cycle, first carbon oxidation, oxaloacetate => 2-oxoglutarate (module M00010, complete in this genome)]
1. Oxaloacetate + Acetyl-CoA => Citrate. Citrate + CoA <=> Acetyl-CoA + H2O + Oxaloacetate (R00351, EC 2.3.3.5). Catalysed by 2-methylcitrate synthase: citZ (ACR42H_21780).
2. Citrate => Isocitrate. Reaction R01325 then R01900 or R01324.
3. Isocitrate => 2-Oxoglutarate. Isocitrate + NADP+ <=> Oxalosuccinate + NADPH + H+ (R01899, EC 1.1.1.42). Catalysed by isocitrate dehydrogenase: icd (ACR42H_21775). Then: Oxalosuccinate <=> 2-Oxoglutarate + CO2 (R00268, EC 1.1.1.42). Catalysed by isocitrate dehydrogenase: icd. Alternatively: Isocitrate + NADP+ <=> 2-Oxoglutarate + CO2 + NADPH + H+ (R00267, EC 1.1.1.42). Catalysed by isocitrate dehydrogenase: icd.

[Further reactions]
* 2-Oxoglutarate => Succinyl-CoA. 2-Oxoglutarate + CoA + NAD+ <=> Succinyl-CoA + CO2 + NADH + H+ (R08549, EC 1.2.1.105). Catalysed by dihydrolipoyl dehydrogenase: lpdA (ACR42H_08785), lpdA (ACR42H_20090).
* 2-Oxoadipate => Glutaryl-CoA. 2-Oxoadipate + CoA + NAD+ <=> Glutaryl-CoA + CO2 + NADH + H+ (R01933, EC 1.2.1.-). Catalysed by dihydrolipoyl dehydrogenase: lpdA.
* Pyruvate => Acetyl-CoA. Pyruvate + CoA + NAD+ <=> Acetyl-CoA + CO2 + NADH + H+ (R00209, EC 1.2.1.104). Catalysed by dihydrolipoyl dehydrogenase: lpdA.
* 3-Methyl-2-oxobutanoic acid => 2-Methylpropanoyl-CoA. 3-Methyl-2-oxobutanoic acid + CoA + NAD+ <=> 2-Methylpropanoyl-CoA + CO2 + NADH + H+ (R01210, EC 1.2.1.25). Catalysed by dihydrolipoyl dehydrogenase: lpdA.
* (S)-3-Methyl-2-oxopentanoic acid => (S)-2-Methylbutanoyl-CoA. (S)-3-Methyl-2-oxopentanoic acid + CoA + NAD+ <=> (S)-2-Methylbutanoyl-CoA + CO2 + NADH + H+ (R03171, EC 1.2.1.25). Catalysed by dihydrolipoyl dehydrogenase: lpdA.
* 4-Methyl-2-oxopentanoate => 3-Methylbutanoyl-CoA. 4-Methyl-2-oxopentanoate + CoA + NAD+ <=> 3-Methylbutanoyl-CoA + CO2 + NADH + H+ (R01651, EC 1.2.1.25). Catalysed by dihydrolipoyl dehydrogenase: lpdA.

[Modules complete in this genome]
* Citrate cycle, first carbon oxidation, oxaloacetate => 2-oxoglutarate (M00010)
